Propanoate metabolism in Alteromonas macleodii
Subsystem of GEM-MIT1002_RAST_SEED_model (C-CoMP-STC/GEM-mit1002), a genome-scale metabolic model of Alteromonas macleodii. It holds 13 reactions and 15 genes.
The model file names no subsystems; reactions are grouped by the subsystem or pathway that their identifiers have in BiGG, VMH, KEGG or MetaCyc, so a group may be only a fragment of its pathway.

1. ATP propanoate phosphotransferase, EC 2.7.2.1, 2.7.2.15
   ATP + Propionate <-> ADP + Propionyl phosphate  (cytosol_0)
   Genes: MIT1002_01473

2. propanoyl CoA phosphate propanoyltransferase, EC 2.3.1.-, 2.3.1.222, 2.3.1.8
   Phosphate + Propionyl-CoA <-> CoA + Propionyl phosphate  (cytosol_0)
   Genes: MIT1002_01474

3. 2S 3R 3 hydroxybutane 1 2 3 tricarboxylate pyruvate lyase succinate forming, EC 4.1.3.30
   Methylisocitrate <-> Pyruvate + Succinate  (cytosol_0)
   Genes: MIT1002_03129

4. Malonyl CoA pyruvate carboxytransferase, EC 2.1.3.1
   Pyruvate + Malonyl-CoA <-> Acetyl-CoA + Oxaloacetate  (cytosol_0)
   Genes: MIT1002_00423

5. (S)-2-Methyl-3-oxopropanoyl-CoA:pyruvate carboxyltransferase, EC 2.1.3.1
   Pyruvate + D-methylmalonyl-CoA <-> Oxaloacetate + Propionyl-CoA  (cytosol_0)
   Genes: MIT1002_00423

6. propanoyl CoA oxaloacetate C propanoyltransferase thioester hydrolysing 1 carboxyethyl forming, EC 2.3.3.5, 4.1.3.31
   H2O + Oxaloacetate + Propionyl-CoA -> CoA + H+ + 2-Methylcitrate  (cytosol_0)
   Genes: MIT1002_03130

7. 3 oxopropanoate NADP plus oxidoreductase CoA malonylating, EC 1.2.1.-, 1.2.1.18, 1.2.1.75
   NADPH + H+ + Malonyl-CoA -> NADP + CoA + 3-Oxopropanoate  (cytosol_0)
   Genes: MIT1002_01352 or MIT1002_02531

8. glycerone phosphate phosphate lyase methylglyoxal forming, EC 4.2.3.3
   Glycerone-phosphate -> Phosphate + 2-Oxopropanal  (cytosol_0)
   Genes: MIT1002_01877 or MIT1002_00472

9. ATP propanoate adenylyltransferase, EC 6.2.1.1, 6.2.1.17
   ATP + Propionate -> PPi + Propionyladenylate  (cytosol_0)
   Genes: MIT1002_01463 or MIT1002_03516

10. Propionyladenylate CoA propionyltransferase, EC 6.2.1.1, 6.2.1.17
   CoA + Propionyladenylate -> AMP + H+ + Propionyl-CoA  (cytosol_0)
   Genes: MIT1002_03516 or MIT1002_01463

11. Propanoate:CoA ligase (ADP-forming), EC 6.2.1.13
   ATP + CoA + Propionate -> ADP + Phosphate + Propionyl-CoA  (cytosol_0)
   Genes: MIT1002_03516 or MIT1002_01463

12. Propane-1,2-diol:NAD+ oxidoreductase, EC 1.1.1.77
   NAD + 1,2-Propanediol <-> NADH + H+ + L-Lactaldehyde  (cytosol_0)
   Genes: MIT1002_01447

13. 2-Hydroxybutyrate:NAD+ oxidoreductase, EC 1.1.1.27
   NAD + 2-Hydroxybutyrate <-> NADH + H+ + 2-Oxobutyrate  (cytosol_0)
   Genes: MIT1002_03330 or MIT1002_03723 or MIT1002_03297